Pathway: Valine, leucine and isoleucine biosynthesis - Orientia tsutsugamushi Ikeda
KEGG pathway ott00290
Organism: Orientia tsutsugamushi Ikeda (Prokaryotes > Bacteria > Alphaproteobacteria > Orientia)
Genes are placed on KEGG's reference pathway by orthology. The organism may not use every step.
Class: Metabolism > Amino acid metabolism

## Reactions
  3-Methyl-2-oxobutanoic acid => L-Valine. L-Valine + 2-Oxoglutarate <=> 3-Methyl-2-oxobutanoic acid + L-Glutamate (R01214, EC 2.6.1.42). Catalysed by branched-chain amino acid aminotransferase: ilvE (OTT_0082).
  (S)-3-Methyl-2-oxopentanoic acid => L-Isoleucine. L-Isoleucine + 2-Oxoglutarate <=> (S)-3-Methyl-2-oxopentanoic acid + L-Glutamate (R02199, EC 2.6.1.42). Catalysed by branched-chain amino acid aminotransferase: ilvE.
  L-Leucine <=> 4-Methyl-2-oxopentanoate. L-Leucine + 2-Oxoglutarate <=> 4-Methyl-2-oxopentanoate + L-Glutamate (R01090, EC 2.6.1.42). Catalysed by branched-chain amino acid aminotransferase: ilvE.
